# Cationic antimicrobial peptide (CAMP) resistance - Clostridium botulinum F 230613
KEGG pathway cbm01503
Organism: Clostridium botulinum F 230613 (Prokaryotes > Bacteria > Clostridia > Clostridium)
Derived from the reference map by orthology, which does not show that the pathway is active here.
Class: Human Diseases > Drug resistance: antimicrobial

## Genes
  CBF_1493: N-acetylmuramoyl-L-alanine amidase [K01448; EC 3.5.1.28]
  CBF_1712: putative peptidoglycan-binding protein [K01448; EC 3.5.1.28]
  CBF_1858: N-acetylmuramoyl-L-alanine amidase [K01448; EC 3.5.1.28]
  CBF_2381: N-acetylmuramoyl-L-alanine amidase [K01448; EC 3.5.1.28]
  CBF_3060: probable endolysin [K01448; EC 3.5.1.28]
  CBF_3158: putative N-acetylmuramoyl-L-alanine amidase [K01448; EC 3.5.1.28]
  CBF_3159: N-acetylmuramoyl-L-alanine amidase [K01448; EC 3.5.1.28]
  CBF_3610: N-acetylmuramoyl-L-alanine amidase [K01448; EC 3.5.1.28]
  CBF_0955: ErfK/YbiS/YcfS/YnhG family protein [K19236]
  CBF_3310: ErfK/YbiS/YcfS/YnhG family protein [K19236]
  CBF_3728: putative protease [K04771; EC 3.4.21.107]
